Cardiolipin Biosynthesis CL(13:0/15:0/19:0/a-21:0) (SMP0666677)

Organism: Rattus norvegicus
Category: Metabolite Pathway / Metabolic
Propagated by homology from SMP0225975

Description:
Cardiolipin (CL) is an important component of the inner mitochondrial membrane where it constitutes about 20% of the total lipid composition. It is essential for the optimal function of numerous enzymes that are involved in mitochondrial energy metabolism (Wikipedia). Cardiolipin biosynthesis occurs mainly in the mitochondria, but there also exists an alternative synthesis route for CDP-diacylglycerol that takes place in the endoplasmic reticulum. This second route may supplement this pathway. All membrane-localized enzymes are coloured dark green in the image. First, dihydroxyacetone phosphate (or glycerone phosphate) from glycolysis is used by the cytosolic enzyme glycerol-3-phosphate dehydrogenase [NAD(+)] to synthesize sn-glycerol 3-phosphate. Second, the mitochondrial outer membrane enzyme glycerol-3-phosphate acyltransferase esterifies an acyl-group to the sn-1 position of sn-glycerol 3-phosphate to form 1-acyl-sn-glycerol 3-phosphate (lysophosphatidic acid or LPA). Third, the enzyme 1-acyl-sn-glycerol-3-phosphate acyltransferase converts LPA into phosphatidic acid (PA or 1,2-diacyl-sn-glycerol 3-phosphate) by esterifying an acyl-group to the sn-2 position of the glycerol backbone. PA is then transferred to the inner mitochondrial membrane to continue cardiolipin synthesis. Fourth, magnesium-dependent phosphatidate cytidylyltransferase catalyzes the conversion of PA into CDP-diacylglycerol. Fifth, CDP-diacylglycerol--glycerol-3-phosphate 3-phosphatidyltransferase synthesizes phosphatidylglycerophosphate (PGP). Sixth, phosphatidylglycerophosphatase and protein-tyrosine phosphatase dephosphorylates PGP to form phosphatidylglycerol (PG). Last, cardiolipin synthase catalyzes the synthesis of cardiolipin by transferring a phosphatidyl group from a second CDP-diacylglycerol to PG. It requires a divalent metal cation cofactor.

References:
PMID 15057822, PMID 22673903, PMID 15489334, PMID 15632090